A KEGG organism pathway
Organism: Mesorhizobium sp. INR15 (Prokaryotes > Bacteria > Alphaproteobacteria > Hyphomicrobiales)
Derived from the reference map by orthology, which does not show that the pathway is active here.
Only part of this genome's gene assignments is listed here.

## Genes
* ffs (GA829_00335): signal recognition particle 4.5S RNA [K01983]
* secE (GA829_23240): preprotein translocase subunit SecE [K03073]
* secG (GA829_21135): preprotein translocase subunit SecG [K03075]
* yajC (GA829_19450): preprotein translocase subunit YajC [K03210]

The pathway described above: Protein export - Mesorhizobium sp. INR15
KEGG pathway meir03060
Class: Genetic Information Processing > Folding, sorting and degradation

The protein export is the active transport of proteins from the cytoplasm to the exterior of the cell, or to the periplasmic compartment in Gram-negative bacteria. The sec dependent pathway is the general protein export system that transports newly synthesized proteins into or across the cell membrane. The translocation channel is formed from a conserved trimeric membrane protein complex, called the Sec61/SecY complex. The twin-arginine translocation (Tat) pathway is another protein transport system that transports folded proteins in bacteria, archaea, and chloroplasts. Many Tat systems comprise three functionally different membrane proteins, TatA, TatB, and TatC, but TatA and TatE seem to have overlapping functions, with TatA having by far the more important role.
